One subsystem of AGORA2 Klebsiella pneumoniae UHKPC01, a genome-scale metabolic model of Klebsiella pneumoniae UHKPC01, version 2.01: 5 reactions and 11 genes.
Reactions are grouped by the subsystem they have in other AGORA2 strains.

- 2,3-Dihydroxybenzoate + ATP + H+ → (2,3-Dihydroxybenzoyl)adenylate + Diphosphate in the cytoplasm. 2,3-dihydroxybenzoate adenylate synthase (EC 2.7.7.58), encoded by HK56_RS17025.
- Malonate + H+ → Acetate + CO2 in the cytoplasm. Malonate decarboxylase (EC 4.1.1.89), encoded by (WP_004152239.1 or WP_002888347.1) and HK56_RS21500 and HK56_RS21505 and unknown gene and HK56_RS21510 and HK56_RS21490 and unknown gene.
- NADP+ + Protein dithiol ⇌ H+ + NADPH + Protein disulfide in the cytoplasm. NADPH protein-disulfide oxidoreductase, encoded by HK56_RS12180.
- ATP + Dephospho-CoA + H+ ⇌ Adenine + 2-(5-triphosphoribosyl)-3-dephospho-CoA in the cytoplasm. triphosphoribosyl-dephospho-CoA synthase, encoded by HK56_RS07395 or WP_002913827.1.
- H2O + Peptide-L-methionine + Oxidized thioredoxin ⇌ Peptide-L-methionine (R)-S-oxide + Reduced thioredoxin in the cytoplasm. Peptide-methionine thioredoxin-disulfide S-oxidoreductase, encoded by HK56_RS12905.

Subsystem: Others